Path2Models BMID000000142812: Galactose metabolism
Organism: Chlamydia trachomatis E/SotonE4
5 reactions and 2 genes.
The model assigns no subsystems; reactions are grouped by the KEGG pathway of their KEGG reaction, so a group may be only a fragment of its pathway. Arrows are two-way because the pipeline did not curate directions.

1. ATP:D-tagatose-6-phosphate 1-phosphotransferase (MNXR4173_i), EC 2.7.1.11, 2.7.1.144, 2.7.1.145, 2.7.1.56
   H(+) + D-tagatose 1,6-bisphosphate + ADP <-> ATP + D-tagatofuranose 6-phosphate(2-)  (intracellular)
   Genes: SOTONE4_00209

2. CTP:D-Tagatose 6-phosphate 1-phosphotransferase (MNXR59463_i), EC 2.7.1.11
   2 H(+) + D-tagatose 1,6-bisphosphate + CDP <-> CTP(3-) + D-tagatofuranose 6-phosphate(2-)  (intracellular)
   Genes: SOTONE4_00209

3. UTP:D-Tagatose 6-phosphate 1-phosphotransferase (MNXR59464_i), EC 2.7.1.11
   2 H(+) + D-tagatose 1,6-bisphosphate + UDP <-> UTP (3-) + D-tagatofuranose 6-phosphate(2-)  (intracellular)
   Genes: SOTONE4_00209

4. ITP:D-Tagatose 6-phosphate 1-phosphotransferase (MNXR59465_i), EC 2.7.1.11
   2 H(+) + D-tagatose 1,6-bisphosphate + IDP <-> ITP(3-) + D-tagatofuranose 6-phosphate(2-)  (intracellular)
   Genes: SOTONE4_00209

5. alpha-D-Glucose 1-phosphate 1,6-phosphomutase (MNXR34277_i), EC 5.4.2.10, 5.4.2.2, 5.4.2.5, 5.4.2.6, 5.4.2.8
   alpha-D-glucose 6-phosphate(2-) <-> alpha-D-glucose 1-phosphate(2-)  (intracellular)
   Genes: MetaCyc_GJU4_309_MONOMER

Genes: SOTONE4_00209, MetaCyc_GJU4_309_MONOMER